One subsystem of BiGGr 562_63869, a genome-scale metabolic model of Escherichia coli (genome 562.63869): 150 reactions and 100 genes.
The model file names no subsystems; reactions are grouped by the subsystem or pathway that their identifiers have in BiGG, VMH, KEGG or MetaCyc, so a group may be only a fragment of its pathway.

1. ADPribose diphosphatase
   ADP-D-ribose(2-) + H2O → adenosine 5'-monophosphate(2-) + 2 hydron + D-ribofuranose 5-phosphate(2-)  (cytosol)
   Genes: HJCGBEEI_03677 or HJCGBEEI_03287

2. adentylate kinase (ITP)
   adenosine 5'-monophosphate(2-) + ITP(4-) ⇌ ADP(3-) + IDP(3-)  (cytosol)
   Genes: HJCGBEEI_00527

3. nucleoside-diphosphate kinase (ATP:dGDP), EC 2.7.4.6
   ATP(4-) + dGDP(3-) ⇌ ADP(3-) + dGTP(4-)  (cytosol)
   Genes: HJCGBEEI_00527 or HJCGBEEI_02705

4. nucleoside-diphosphate kinase (ATP:dUDP), EC 2.7.4.6
   ATP(4-) + dUDP(3-) ⇌ ADP(3-) + dUTP(4-)  (cytosol)
   Genes: HJCGBEEI_00527 or HJCGBEEI_02705

5. nucleoside-diphosphate kinase (ATP:dADP), EC 2.7.4.6
   ATP(4-) + dADP(3-) ⇌ ADP(3-) + dATP(4-)  (cytosol)
   Genes: HJCGBEEI_00527 or HJCGBEEI_02705

6. Ribonucleoside-diphosphate reductase (ADP)
   Reduced thioredoxin + ADP(3-) → Oxidized thioredoxin + dADP(3-) + H2O  (cytosol)
   Genes: (HJCGBEEI_02793 and (HJCGBEEI_02393 and HJCGBEEI_02394)) or (HJCGBEEI_04113 and (HJCGBEEI_02393 and HJCGBEEI_02394))

7. deoxyadenylate kinase, EC 2.7.4.11, 2.7.4.13, 2.7.4.3
   ATP(4-) + 2'-deoxyadenosine 5'-monophosphate(2-) ⇌ ADP(3-) + dADP(3-)  (cytosol)
   Genes: HJCGBEEI_00527

8. UMP kinase, EC 2.7.4.14, 2.7.4.22, 2.7.4.4
   ATP(4-) + uridine 5'-monophosphate(2-) ⇌ ADP(3-) + UDP(3-)  (cytosol)
   Genes: HJCGBEEI_01029 or HJCGBEEI_00200

9. nucleoside-diphosphate kinase (ATP:dCDP), EC 2.7.4.6
   ATP(4-) + dCDP(3-) ⇌ ADP(3-) + dCTP(4-)  (cytosol)
   Genes: HJCGBEEI_00527 or HJCGBEEI_02705

10. adenylate kinase, EC 2.7.4.3
   adenosine 5'-monophosphate(2-) + ATP(4-) ⇌ 2 ADP(3-)  (cytosol)
   Genes: HJCGBEEI_00527

11. nucleoside-diphosphate kinase (ATP:UDP), EC 2.7.4.6
   ATP(4-) + UDP(3-) ⇌ ADP(3-) + UTP(4-)  (cytosol)
   Genes: HJCGBEEI_00527 or HJCGBEEI_02705

12. nucleoside-diphosphate kinase (ATP:CDP), EC 2.7.4.6
   ATP(4-) + CDP(3-) ⇌ ADP(3-) + CTP(4-)  (cytosol)
   Genes: HJCGBEEI_02705 or HJCGBEEI_00527

13. nucleoside-diphosphate kinase (ATP:dTDP), EC 2.7.4.6
   ATP(4-) + dTDP(3-) ⇌ ADP(3-) + dTTP(4-)  (cytosol)
   Genes: HJCGBEEI_00527 or HJCGBEEI_02705

14. deoxyguanylate kinase (dGMP:ATP), EC 2.7.4.12, 2.7.4.13, 2.7.4.8
   ATP(4-) + 2'-deoxyguanosine 5'-monophosphate(2-) ⇌ ADP(3-) + dGDP(3-)  (cytosol)
   Genes: HJCGBEEI_03963

15. dTMP kinase, EC 2.7.4.12, 2.7.4.13, 2.7.4.9
   ATP(4-) + dTMP(2-) ⇌ ADP(3-) + dTDP(3-)  (cytosol)
   Genes: HJCGBEEI_01245

16. nucleoside-diphosphate kinase (ATP:GDP), EC 2.7.4.6
   ATP(4-) + GDP(3-) ⇌ ADP(3-) + GTP(4-)  (cytosol)
   Genes: HJCGBEEI_00527 or HJCGBEEI_02705

17. adentylate kinase (GTP), EC 2.7.4.10, 2.7.4.4
   adenosine 5'-monophosphate(2-) + GTP(4-) ⇌ ADP(3-) + GDP(3-)  (cytosol)
   Genes: HJCGBEEI_00527

18. cytidylate kinase (CMP), EC 2.7.4.14, 2.7.4.25
   ATP(4-) + cytidine 5'-monophosphate(2-) ⇌ ADP(3-) + CDP(3-)  (cytosol)
   Genes: HJCGBEEI_01029

19. cytidylate kinase (dCMP), EC 2.7.4.13, 2.7.4.14, 2.7.4.25
   ATP(4-) + 2'-deoxycytosine 5'-monophosphate(2-) ⇌ ADP(3-) + dCDP(3-)  (cytosol)
   Genes: HJCGBEEI_01029

20. guanylate kinase (GMP:ATP), EC 2.7.4.8
   ATP(4-) + guanosine 5'-monophosphate(2-) ⇌ ADP(3-) + GDP(3-)  (cytosol)
   Genes: HJCGBEEI_03963

21. Ribonucleoside-diphosphate reductase (ADP) (glutaredoxin)
   Glutaredoxin (reduced) + ADP(3-) → Glutaredoxin (oxidized) + dADP(3-) + H2O  (cytosol)
   Genes: ((HJCGBEEI_02865 and HJCGBEEI_02866) and HJCGBEEI_01206) or ((HJCGBEEI_02865 and HJCGBEEI_02866) and HJCGBEEI_03926) or (HJCGBEEI_04889 and (HJCGBEEI_02865 and HJCGBEEI_02866)) or ((HJCGBEEI_02865 and HJCGBEEI_02866) and HJCGBEEI_01773)

22. nucleoside-diphosphatase (GDP), EC 3.6.1.42, 3.6.1.5, 3.6.1.6
   GDP(3-) + H2O → guanosine 5'-monophosphate(2-) + hydron + phosphate  (cytosol)
   Genes: HJCGBEEI_05277 or HJCGBEEI_03930

23. 5'-nucleotidase (GMP), EC 3.1.3.5
   guanosine 5'-monophosphate(2-) + H2O → guanosine + phosphate  (cytosol)
   Genes: HJCGBEEI_02950 or HJCGBEEI_03679 or HJCGBEEI_05086 or HJCGBEEI_00723

24. purine-nucleoside phosphorylase (Guanosine), EC 2.4.2.1, 2.4.2.15
   guanosine + phosphate ⇌ guanine + alpha-D-ribose 1-phosphate(2-)  (cytosol)
   Genes: HJCGBEEI_02579 or HJCGBEEI_04749

25. guanine deaminase, EC 3.5.4.3
   guanine + H2O + hydron → ammonium + 7H-xanthine  (cytosol)
   Genes: HJCGBEEI_03104

26. xanthine phosphoribosyltransferase, EC 2.4.2.22, 2.4.2.8
   5-O-phosphonato-alpha-D-ribofuranosyl diphosphate(5-) + 7H-xanthine → diphosphate(3-) + 5'-xanthylate(2-)  (cytosol)
   Genes: HJCGBEEI_00301

27. nicotinate-nucleotide adenylyltransferase, EC 2.7.7.1, 2.7.7.18
   ATP(4-) + hydron + nicotinate D-ribonucleotide(2-) ⇌ deamido-NAD(2-) + diphosphate(3-)  (cytosol)
   Genes: HJCGBEEI_00689

28. 5'-nucleotidase (XMP), EC 3.1.3.5
   H2O + 5'-xanthylate(2-) → phosphate + xanthosine  (cytosol)
   Genes: HJCGBEEI_02950

29. purine-nucleoside phosphorylase (Xanthosine), EC 2.4.2.-, 2.4.2.1
   phosphate + xanthosine ⇌ alpha-D-ribose 1-phosphate(2-) + 7H-xanthine  (cytosol)
   Genes: HJCGBEEI_02579

30. pyrimidine-nucleoside phosphorylase (uracil), EC 2.4.2.2, 2.4.2.3
   phosphate + uridine ⇌ alpha-D-ribose 1-phosphate(2-) + uracil  (cytosol)
   Genes: HJCGBEEI_04166

31. purine-nucleoside phosphorylase (Adenosine), EC 2.4.2.1
   adenosine + phosphate ⇌ adenine + alpha-D-ribose 1-phosphate(2-)  (cytosol)
   Genes: HJCGBEEI_04749

32. purine-nucleoside phosphorylase (Deoxyadenosine)
   2'-deoxyadenosine + phosphate ⇌ 2-deoxy-alpha-D-ribose 1-phosphate(2-) + adenine  (cytosol)
   Genes: HJCGBEEI_04749

33. deoxyuridine phosphorylase
   2'-deoxyuridine + phosphate ⇌ 2-deoxy-alpha-D-ribose 1-phosphate(2-) + uracil  (cytosol)
   Genes: HJCGBEEI_04745 or HJCGBEEI_04749

34. thymidine phosphorylase, EC 2.4.2.2, 2.4.2.4
   phosphate + thymidine ⇌ 2-deoxy-alpha-D-ribose 1-phosphate(2-) + thymine  (cytosol)
   Genes: HJCGBEEI_04745

35. purine-nucleoside phosphorylase (Deoxyinosine), EC 2.4.2.1, 2.4.2.4
   2'-deoxyinosine + phosphate ⇌ 2-deoxy-alpha-D-ribose 1-phosphate(2-) + hypoxanthine  (cytosol)
   Genes: HJCGBEEI_04749 or HJCGBEEI_02579

36. purine-nucleoside phosphorylase (Deoxyguanosine), EC 2.4.2.1, 2.4.2.4
   2'-deoxyguanosine + phosphate ⇌ 2-deoxy-alpha-D-ribose 1-phosphate(2-) + guanine  (cytosol)
   Genes: HJCGBEEI_02579 or HJCGBEEI_04749

37. guanine phosphoribosyltransferase, EC 2.4.2.22, 2.4.2.7, 2.4.2.8
   guanine + 5-O-phosphonato-alpha-D-ribofuranosyl diphosphate(5-) → guanosine 5'-monophosphate(2-) + diphosphate(3-)  (cytosol)
   Genes: HJCGBEEI_00150 or HJCGBEEI_00301

38. hypoxanthine phosphoribosyltransferase (Hypoxanthine), EC 2.4.2.8
   hypoxanthine + 5-O-phosphonato-alpha-D-ribofuranosyl diphosphate(5-) → IMP(2-) + diphosphate(3-)  (cytosol)
   Genes: HJCGBEEI_00301 or HJCGBEEI_00150

39. 5'-nucleotidase (IMP), EC 3.1.3.5, 3.1.3.99
   H2O + IMP(2-) → inosine + phosphate  (cytosol)
   Genes: HJCGBEEI_02950 or HJCGBEEI_03679

40. purine-nucleoside phosphorylase (Inosine), EC 2.4.2.1, 2.4.2.15
   inosine + phosphate ⇌ hypoxanthine + alpha-D-ribose 1-phosphate(2-)  (cytosol)
   Genes: HJCGBEEI_02579 or HJCGBEEI_04749

41. hypoxanthine dehydrogenase, EC 1.17.1.4
   H2O + hypoxanthine + NAD(1-) → hydron + NADH(2-) + 7H-xanthine  (cytosol)
   Genes: HJCGBEEI_03087 and HJCGBEEI_03088 and HJCGBEEI_03089

42. Adenosine deaminase, EC 3.5.4.4
   adenosine + H2O + hydron → inosine + ammonium  (cytosol)
   Genes: HJCGBEEI_01735

43. insosine kinase, EC 2.7.1.73
   ATP(4-) + inosine → ADP(3-) + hydron + IMP(2-)  (cytosol)
   Genes: HJCGBEEI_00530

44. Deoxyadenosine deaminase, EC 3.5.4.4
   2'-deoxyadenosine + H2O + hydron → 2'-deoxyinosine + ammonium  (cytosol)
   Genes: HJCGBEEI_01735

45. adenine deaminase, EC 3.5.4.2
   adenine + H2O + hydron → hypoxanthine + ammonium  (cytosol)
   Genes: HJCGBEEI_03989

46. cytidine deaminase, EC 3.5.4.5
   cytidine + H2O + hydron → ammonium + uridine  (cytosol)
   Genes: HJCGBEEI_02289

47. uridine kinase (ATP:Uridine)
   ATP(4-) + uridine → ADP(3-) + hydron + uridine 5'-monophosphate(2-)  (cytosol)
   Genes: HJCGBEEI_02223

48. deoxycytidine deaminase, EC 3.5.4.5
   2'-deoxycytidine + H2O + hydron → 2'-deoxyuridine + ammonium  (cytosol)
   Genes: HJCGBEEI_02289

49. deoxyuridine kinase (ATP:Deoxyuridine), EC 2.7.1.145, 2.7.1.21
   ATP(4-) + 2'-deoxyuridine → ADP(3-) + dUMP(2-) + hydron  (cytosol)
   Genes: HJCGBEEI_01382

50. thymidylate synthase, EC 2.1.1.45
   dUMP(2-) + (6R)-5,10-methylenetetrahydrofolate(2-) → dihydrofolate(2-) + dTMP(2-)  (cytosol)
   Genes: HJCGBEEI_03029

51. 5'-nucleotidase (dTMP), EC 3.1.3.35, 3.1.3.5, 3.1.3.89
   dTMP(2-) + H2O → phosphate + thymidine  (cytosol)
   Genes: HJCGBEEI_02950 or HJCGBEEI_04736 or HJCGBEEI_02463 or HJCGBEEI_05086

52. thymidine kinase (ATP:thymidine), EC 2.7.1.145, 2.7.1.21
   ATP(4-) + thymidine → ADP(3-) + dTMP(2-) + hydron  (cytosol)
   Genes: HJCGBEEI_01382

53. Cytosine deaminase, EC 3.5.4.1
   cytosine + H2O + hydron → ammonium + uracil  (cytosol)
   Genes: HJCGBEEI_00380

54. uracil phosphoribosyltransferase, EC 2.4.2.9
   5-O-phosphonato-alpha-D-ribofuranosyl diphosphate(5-) + uracil → diphosphate(3-) + uridine 5'-monophosphate(2-)  (cytosol)
   Genes: HJCGBEEI_02682

55. 5'-nucleotidase (UMP), EC 3.1.3.5
   H2O + uridine 5'-monophosphate(2-) → phosphate + uridine  (cytosol)
   Genes: HJCGBEEI_02950 or HJCGBEEI_04736 or HJCGBEEI_00723

56. uridine kinase (GTP:Uridine), EC 2.7.1.48
   GTP(4-) + uridine → GDP(3-) + hydron + uridine 5'-monophosphate(2-)  (cytosol)
   Genes: HJCGBEEI_02223

57. Ribonucleoside-diphosphate reductase (GDP) (glutaredoxin)
   Glutaredoxin (reduced) + GDP(3-) → Glutaredoxin (oxidized) + dGDP(3-) + H2O  (cytosol)
   Genes: (HJCGBEEI_04889 and (HJCGBEEI_02865 and HJCGBEEI_02866)) or ((HJCGBEEI_02865 and HJCGBEEI_02866) and HJCGBEEI_01206) or ((HJCGBEEI_02865 and HJCGBEEI_02866) and HJCGBEEI_01773) or ((HJCGBEEI_02865 and HJCGBEEI_02866) and HJCGBEEI_03926)

58. Ribonucleoside-diphosphate reductase (GDP)
   Reduced thioredoxin + GDP(3-) → Oxidized thioredoxin + dGDP(3-) + H2O  (cytosol)
   Genes: (HJCGBEEI_04113 and (HJCGBEEI_02393 and HJCGBEEI_02394)) or (HJCGBEEI_02793 and (HJCGBEEI_02393 and HJCGBEEI_02394))

59. Pyruvate Kinase (Anaerobic, GTP forming), EC 2.7.1.40
   GDP(3-) + hydron + phosphonatoenolpyruvate → GTP(4-) + pyruvate  (cytosol)
   Genes: HJCGBEEI_01981

60. cytidine kinase (GTP)
   cytidine + GTP(4-) → cytidine 5'-monophosphate(2-) + GDP(3-) + hydron  (cytosol)
   Genes: HJCGBEEI_02223

61. 5'-nucleotidase (CMP), EC 3.1.3.5, 3.1.3.91
   cytidine 5'-monophosphate(2-) + H2O → cytidine + phosphate  (cytosol)
   Genes: HJCGBEEI_02950 or HJCGBEEI_00723

62. cytidine kinase (ATP), EC 2.7.1.213, 2.7.1.48
   ATP(4-) + cytidine → ADP(3-) + cytidine 5'-monophosphate(2-) + hydron  (cytosol)
   Genes: HJCGBEEI_02223

63. CMP nucleosidase, EC 3.2.2.10
   cytidine 5'-monophosphate(2-) + H2O → cytosine + D-ribofuranose 5-phosphate(2-)  (cytosol)

64. dihydrouracil dehydrogenase (NAD), EC 1.3.1.1
   5,6-dihydrouracil + NAD(1-) ⇌ hydron + NADH(2-) + uracil  (cytosol)
   Genes: HJCGBEEI_02293 and HJCGBEEI_02292

65. Ribonucleoside-triphosphate reductase (ATP) (flavodoxin)
   2 Flavodoxin reduced + ATP(4-) + 2 hydron → 2 Flavodoxin semi oxidized + dATP(4-) + H2O  (cytosol)
   Genes: (HJCGBEEI_04270 and HJCGBEEI_00734 and HJCGBEEI_04644 and HJCGBEEI_04643) or (HJCGBEEI_04270 and HJCGBEEI_03117 and HJCGBEEI_04644 and HJCGBEEI_04643) or (HJCGBEEI_00734 and HJCGBEEI_04644) or (HJCGBEEI_03117 and HJCGBEEI_04644)

66. Nucleoside triphosphate pyrophosphorylase (datp), EC 3.6.1.19, 3.6.1.9
   dATP(4-) + H2O → 2'-deoxyadenosine 5'-monophosphate(2-) + hydron + diphosphate(3-)  (cytosol)
   Genes: HJCGBEEI_01992 or HJCGBEEI_02982

67. 5'-nucleotidase (dAMP), EC 3.1.3.5, 3.1.3.89
   2'-deoxyadenosine 5'-monophosphate(2-) + H2O → 2'-deoxyadenosine + phosphate  (cytosol)
   Genes: HJCGBEEI_02950 or HJCGBEEI_02463 or HJCGBEEI_05086

68. Ribonucleoside-triphosphate reductase (GTP) (flavodoxin)
   2 Flavodoxin reduced + GTP(4-) + 2 hydron → 2 Flavodoxin semi oxidized + dGTP(4-) + H2O  (cytosol)
   Genes: (HJCGBEEI_04270 and HJCGBEEI_03117 and HJCGBEEI_04644 and HJCGBEEI_04643) or (HJCGBEEI_03117 and HJCGBEEI_04644) or (HJCGBEEI_04270 and HJCGBEEI_00734 and HJCGBEEI_04644 and HJCGBEEI_04643) or (HJCGBEEI_00734 and HJCGBEEI_04644)

69. Nucleoside triphosphate pyrophosphorylase (dgtp), EC 3.6.1.-, 3.6.1.19, 3.6.1.9
   dGTP(4-) + H2O → 2'-deoxyguanosine 5'-monophosphate(2-) + hydron + diphosphate(3-)  (cytosol)
   Genes: HJCGBEEI_00125 or HJCGBEEI_02982

70. 5'-nucleotidase (dGMP), EC 3.1.3.5, 3.1.3.89
   2'-deoxyguanosine 5'-monophosphate(2-) + H2O → 2'-deoxyguanosine + phosphate  (cytosol)
   Genes: HJCGBEEI_02950 or HJCGBEEI_02463 or HJCGBEEI_03679 or HJCGBEEI_05086

71. Ribonucleoside-triphosphate reductase (CTP) (flavodoxin)
   2 Flavodoxin reduced + CTP(4-) + 2 hydron → 2 Flavodoxin semi oxidized + dCTP(4-) + H2O  (cytosol)
   Genes: (HJCGBEEI_04270 and HJCGBEEI_00734 and HJCGBEEI_04644 and HJCGBEEI_04643) or (HJCGBEEI_04270 and HJCGBEEI_03117 and HJCGBEEI_04644 and HJCGBEEI_04643) or (HJCGBEEI_03117 and HJCGBEEI_04644) or (HJCGBEEI_00734 and HJCGBEEI_04644)

72. Nucleoside triphosphate pyrophosphorylase (dctp), EC 3.6.1.12, 3.6.1.65, 3.6.1.9
   dCTP(4-) + H2O → 2'-deoxycytosine 5'-monophosphate(2-) + hydron + diphosphate(3-)  (cytosol)
   Genes: HJCGBEEI_02416 or HJCGBEEI_02982 or HJCGBEEI_01886

73. 5'-nucleotidase (dCMP), EC 3.1.3.5, 3.1.3.89
   2'-deoxycytosine 5'-monophosphate(2-) + H2O → 2'-deoxycytidine + phosphate  (cytosol)
   Genes: HJCGBEEI_02950 or HJCGBEEI_02463 or HJCGBEEI_05086

74. Ribonucleoside-triphosphate reductase (UTP) (flavodoxin)
   2 Flavodoxin reduced + 2 hydron + UTP(4-) → 2 Flavodoxin semi oxidized + dUTP(4-) + H2O  (cytosol)
   Genes: (HJCGBEEI_04270 and HJCGBEEI_00734 and HJCGBEEI_04644 and HJCGBEEI_04643) or (HJCGBEEI_04270 and HJCGBEEI_03117 and HJCGBEEI_04644 and HJCGBEEI_04643) or (HJCGBEEI_00734 and HJCGBEEI_04644) or (HJCGBEEI_03117 and HJCGBEEI_04644)

75. dUTP diphosphatase, EC 3.6.1.-, 3.6.1.23, 3.6.1.9
   dUTP(4-) + H2O → dUMP(2-) + hydron + diphosphate(3-)  (cytosol)
   Genes: HJCGBEEI_03953 or HJCGBEEI_02416

76. 5'-nucleotidase (dUMP), EC 3.1.3.5, 3.1.3.89
   dUMP(2-) + H2O → 2'-deoxyuridine + phosphate  (cytosol)
   Genes: HJCGBEEI_02950 or HJCGBEEI_04736 or HJCGBEEI_02463 or HJCGBEEI_05086

77. malonic semialdehyde reductase, EC 1.1.1.-, 1.1.1.298
   hydron + 3-oxopropanoate + NADPH(4-) → 3-hydroxypropionate + NADP(3-)  (cytosol)
   Genes: HJCGBEEI_01140 or HJCGBEEI_01696

78. Pyruvate Kinase (Anaerobic, CTP forming), EC 2.7.1.40
   CDP(3-) + hydron + phosphonatoenolpyruvate → CTP(4-) + pyruvate  (cytosol)
   Genes: HJCGBEEI_01981

79. Nucleoside triphosphate pyrophosphorylase (ctp), EC 3.6.1.65, 3.6.1.8, 3.6.1.9
   CTP(4-) + H2O → cytidine 5'-monophosphate(2-) + hydron + diphosphate(3-)  (cytosol)
   Genes: HJCGBEEI_01886 or HJCGBEEI_02982

80. Ap4A synthetase, EC 2.7.7
   2 ATP(4-) + hydron → P(1),P(4)-bis(5'-adenosyl) tetraphosphate(4-) + diphosphate(3-)  (cytosol)
   Genes: HJCGBEEI_04500

81. Ap4A hydrolase, EC 3.6.1.41
   P(1),P(4)-bis(5'-adenosyl) tetraphosphate(4-) + H2O → 2 ADP(3-) + 2 hydron  (cytosol)
   Genes: HJCGBEEI_00072

82. Pyruvate Kinase (Anaerobic, UTP forming), EC 2.7.1.40
   hydron + phosphonatoenolpyruvate + UDP(3-) → pyruvate + UTP(4-)  (cytosol)
   Genes: HJCGBEEI_01981

83. Nucleoside triphosphate pyrophosphorylase (utp), EC 3.6.1.8, 3.6.1.9
   H2O + UTP(4-) → hydron + diphosphate(3-) + uridine 5'-monophosphate(2-)  (cytosol)
   Genes: HJCGBEEI_02982 or HJCGBEEI_03519

84. Pyruvate Kinase (Anaerobic, dTTP forming)
   dTDP(3-) + hydron + phosphonatoenolpyruvate → dTTP(4-) + pyruvate  (cytosol)
   Genes: HJCGBEEI_01981

85. Nucleoside triphosphate pyrophosphorylase (dttp), EC 3.6.1.19, 3.6.1.9
   dTTP(4-) + H2O → dTMP(2-) + hydron + diphosphate(3-)  (cytosol)
   Genes: HJCGBEEI_02982 or HJCGBEEI_02416 or HJCGBEEI_03519

86. pyrimidine oxygenase
   hydron + NADH(2-) + dioxygen + uracil → NAD(1-) + ureidoperacrylic acid  (cytosol)
   Genes: HJCGBEEI_01139 and HJCGBEEI_01145

87. xanthine dehydrogenase, EC 1.17.1.4
   H2O + NAD(1-) + 7H-xanthine → hydron + NADH(2-) + 7H-purine-2,6,8-triol  (cytosol)
   Genes: HJCGBEEI_03087 and HJCGBEEI_03088 and HJCGBEEI_03089

88. dATP amine hydrolysis (spontaneous)
   dATP(4-) + H2O + hydron → dITP(4-) + ammonium  (cytosol)
   Genes: none (spontaneous)

89. Nucleoside triphosphate pyrophosphorylase (ditp), EC 3.6.1.-, 3.6.1.66
   dITP(4-) + H2O → 2'-deoxyinosine 5'-phosphate(2-) + hydron + diphosphate(3-)  (cytosol)
   Genes: HJCGBEEI_03189

90. 5'-nucleotidase (dIMP)
   2'-deoxyinosine 5'-phosphate(2-) + H2O → 2'-deoxyinosine + phosphate  (cytosol)
   Genes: HJCGBEEI_02950 or HJCGBEEI_02463 or HJCGBEEI_03679 or HJCGBEEI_05086

91. ATP amine hydrolysis (spontaneous), EC 3.5.4.17, 3.5.4.18
   ATP(4-) + H2O + hydron → ITP(4-) + ammonium  (cytosol)
   Genes: none (spontaneous)

92. Nucleoside triphosphate pyrophosphorylase (itp)
   H2O + ITP(4-) → hydron + IMP(2-) + diphosphate(3-)  (cytosol)
   Genes: HJCGBEEI_03189

93. GTP amine hydrolysis (spontaneous)
   GTP(4-) + H2O + hydron → ammonium + XTP(4-)  (cytosol)
   Genes: none (spontaneous)

94. Nucleoside triphosphate pyrophosphorylase (xtp)
   H2O + XTP(4-) → hydron + diphosphate(3-) + 5'-xanthylate(2-)  (cytosol)
   Genes: HJCGBEEI_03189

95. carbamate deaminase, EC 3.5.1.110, 4.2.1.104
   carbamate + 2 hydron → CO2 + ammonium  (cytosol)
   Genes: none (spontaneous)

96. dCTP deaminase, EC 3.5.4.13
   dCTP(4-) + H2O + hydron → dUTP(4-) + ammonium  (cytosol)
   Genes: GAP

97. 3-aminoacrylate hydrolase, EC 3.5.1.-
   (Z)-3-aminoacrylate + H2O + hydron → 3-oxopropanoate + ammonium  (cytosol)
   Genes: GAP

98. nucleoside-triphosphatase (XTP), EC 3.6.1
   H2O + XTP(4-) → hydron + phosphate + XDP(3-)  (cytosol)
   Genes: HJCGBEEI_00004

99. nucleoside-triphosphatase (ITP), EC 3.6.1, 3.6.1.5
   H2O + ITP(4-) → hydron + IDP(3-) + phosphate  (cytosol)
   Genes: HJCGBEEI_04556 or HJCGBEEI_00004

100. nucleoside-triphosphatase (dITP)
   dITP(4-) + H2O → 2'-deoxyinosine 5'-diphosphate(3-) + hydron + phosphate  (cytosol)
   Genes: HJCGBEEI_00004

101. peroxyaminoacrylate reductase
   NADH(2-) + (Z)-3-aminoperacrylic acid → (Z)-3-aminoacrylate + H2O + NAD(1-)  (cytosol)
   Genes: HJCGBEEI_01143

102. peroxyureidoacrylate hydrolase, EC 3.5.1.110
   H2O + ureidoperacrylic acid → carbamate + hydron + (Z)-3-aminoperacrylic acid  (cytosol)
   Genes: HJCGBEEI_01144

103. nucleoside-triphosphatase (CTP), EC 3.6.1.15, 3.6.1.5
   CTP(4-) + H2O → CDP(3-) + hydron + phosphate  (cytosol)
   Genes: HJCGBEEI_04556

104. nucleoside-diphosphatase (CDP), EC 3.6.1.5, 3.6.1.6
   CDP(3-) + H2O → cytidine 5'-monophosphate(2-) + hydron + phosphate  (cytosol)
   Genes: HJCGBEEI_03930

105. Ribonucleoside-diphosphate reductase (CDP)
   Reduced thioredoxin + CDP(3-) → Oxidized thioredoxin + dCDP(3-) + H2O  (cytosol)
   Genes: (HJCGBEEI_04113 and (HJCGBEEI_02393 and HJCGBEEI_02394)) or (HJCGBEEI_02793 and (HJCGBEEI_02393 and HJCGBEEI_02394))

106. Ribonucleoside-diphosphate reductase (CDP) (glutaredoxin)
   Glutaredoxin (reduced) + CDP(3-) → Glutaredoxin (oxidized) + dCDP(3-) + H2O  (cytosol)
   Genes: (HJCGBEEI_04889 and (HJCGBEEI_02865 and HJCGBEEI_02866)) or ((HJCGBEEI_02865 and HJCGBEEI_02866) and HJCGBEEI_03926) or ((HJCGBEEI_02865 and HJCGBEEI_02866) and HJCGBEEI_01206) or ((HJCGBEEI_02865 and HJCGBEEI_02866) and HJCGBEEI_01773)

107. Nucleoside triphosphate tripolyhydrolase, EC 3.1.5.1
   dGTP(4-) + H2O → 2'-deoxyguanosine + triphosphate(4-)  (cytosol)
   Genes: HJCGBEEI_00188

108. Nucleoside triphosphate pyrophosphorylase (gtp)
   GTP(4-) + H2O → guanosine 5'-monophosphate(2-) + hydron + diphosphate(3-)  (cytosol)
   Genes: HJCGBEEI_00125 or HJCGBEEI_02982

109. Nucleoside triphosphate tripolyhydrolase
   GTP(4-) + H2O → guanosine + triphosphate(4-)  (cytosol)
   Genes: HJCGBEEI_00188

110. guanosine kinase, EC 2.7.1.73
   ATP(4-) + guanosine → ADP(3-) + guanosine 5'-monophosphate(2-) + hydron  (cytosol)
   Genes: HJCGBEEI_00530

111. nucleoside-triphosphatase (GTP), EC 3.6.1.15, 3.6.1.5, 3.6.5.1
   GTP(4-) + H2O → GDP(3-) + hydron + phosphate  (cytosol)
   Genes: HJCGBEEI_04556 or HJCGBEEI_05164 or HJCGBEEI_02930 or HJCGBEEI_03145 or HJCGBEEI_02323 or HJCGBEEI_04573

112. guanylate cyclase, EC 4.6.1.1, 4.6.1.2
   GTP(4-) → 3',5'-cyclic GMP(1-) + diphosphate(3-)  (cytosol)

113. 3',5'-cyclic-nucleotide phosphodiesterase, EC 3.1.4.17, 3.1.4.35
   3',5'-cyclic GMP(1-) + H2O → guanosine 5'-monophosphate(2-) + hydron  (cytosol)
   Genes: HJCGBEEI_01625

114. diguanylate cyclase
   2 GTP(4-) → c-di-GMP(2-) + 2 diphosphate(3-)  (cytosol)
   Genes: HJCGBEEI_01504 or HJCGBEEI_01914 or HJCGBEEI_01692 or HJCGBEEI_01167 or HJCGBEEI_01626 or ((HJCGBEEI_02229 and HJCGBEEI_00433) and HJCGBEEI_02069)

115. Inosine hydrolase, EC 3.2.2.1, 3.2.2.2, 3.2.2.8
   H2O + inosine → hypoxanthine + D-ribofuranose  (cytosol)
   Genes: HJCGBEEI_00047

116. adenine phosphoribosyltransferase, EC 2.4.2.7, 2.4.2.8
   adenine + 5-O-phosphonato-alpha-D-ribofuranosyl diphosphate(5-) → adenosine 5'-monophosphate(2-) + diphosphate(3-)  (cytosol)
   Genes: HJCGBEEI_00520

117. 5'-nucleotidase (AMP), EC 3.1.3.5
   adenosine 5'-monophosphate(2-) + H2O → adenosine + phosphate  (cytosol)
   Genes: HJCGBEEI_02950 or HJCGBEEI_05086 or HJCGBEEI_03679 or HJCGBEEI_00723

118. adenosine kinase, EC 2.7.1.20, 2.7.1.74
   adenosine + ATP(4-) → ADP(3-) + adenosine 5'-monophosphate(2-) + hydron  (cytosol)
   Genes: HJCGBEEI_00527

119. AMP nucleosidase, EC 3.2.2.4
   adenosine 5'-monophosphate(2-) + H2O → adenine + D-ribofuranose 5-phosphate(2-)  (cytosol)
   Genes: HJCGBEEI_02124

120. Xanthosine hydrolase, EC 3.2.2.1
   H2O + xanthosine → D-ribofuranose + 7H-xanthine  (cytosol)
   Genes: HJCGBEEI_00047

121. nucleoside-diphosphatase (UDP), EC 3.1.3.2, 3.6.1.5, 3.6.1.6
   H2O + UDP(3-) → hydron + phosphate + uridine 5'-monophosphate(2-)  (cytosol)
   Genes: HJCGBEEI_03930

122. Ribonucleoside-diphosphate reductase (UDP)
   Reduced thioredoxin + UDP(3-) → Oxidized thioredoxin + dUDP(3-) + H2O  (cytosol)
   Genes: (HJCGBEEI_04113 and (HJCGBEEI_02393 and HJCGBEEI_02394)) or ((HJCGBEEI_02393 and HJCGBEEI_02394) and HJCGBEEI_02793)

123. Ribonucleoside-diphosphate reductase (UDP) (glutaredoxin)
   Glutaredoxin (reduced) + UDP(3-) → Glutaredoxin (oxidized) + dUDP(3-) + H2O  (cytosol)
   Genes: (HJCGBEEI_04889 and (HJCGBEEI_02865 and HJCGBEEI_02866)) or ((HJCGBEEI_02865 and HJCGBEEI_02866) and HJCGBEEI_03926) or ((HJCGBEEI_02865 and HJCGBEEI_02866) and HJCGBEEI_01773) or ((HJCGBEEI_02865 and HJCGBEEI_02866) and HJCGBEEI_01206)

124. Ap5A hydrolase, EC 3.6.1.61
   P(1),P(5)-bis(5'-adenosyl) pentaphosphate(5-) + H2O → ADP(3-) + ATP(4-) + 2 hydron  (cytosol)
   Genes: HJCGBEEI_00072

125. Nucleoside triphosphate pyrophosphorylase (atp), EC 3.6.1.8, 3.6.1.9
   ATP(4-) + H2O → adenosine 5'-monophosphate(2-) + hydron + diphosphate(3-)  (cytosol)
   Genes: HJCGBEEI_02982 or HJCGBEEI_01024

126. adenylate cyclase, EC 4.6.1.1
   ATP(4-) → 3',5'-cyclic AMP(1-) + diphosphate(3-)  (cytosol)
   Genes: HJCGBEEI_04138

127. 3',5'-cyclic-nucleotide phosphodiesterase, EC 3.1.4.17, 3.1.4.53
   3',5'-cyclic AMP(1-) + H2O → adenosine 5'-monophosphate(2-) + hydron  (cytosol)
   Genes: HJCGBEEI_01625 or HJCGBEEI_03285

128. Gp4G hydrolase
   P(1),P(4)-bis(5'-guanosyl) tetraphosphate(4-) + H2O → 2 GDP(3-) + 2 hydron  (cytosol)
   Genes: HJCGBEEI_00072

129. nucleoside-triphosphatase (GTP) (periplasm), EC 3.6.1.15, 3.6.1.5, 3.6.5.1
   GTP(4-) + H2O → GDP(3-) + hydron + phosphate  (periplasm)
   Genes: HJCGBEEI_01105

130. 5'-nucleotidase (dGMP), EC 3.1.3.5, 3.1.3.89
   2'-deoxyguanosine 5'-monophosphate(2-) + H2O → 2'-deoxyguanosine + phosphate  (periplasm)
   Genes: HJCGBEEI_04410 or HJCGBEEI_00536

131. 2',3'-cyclic-nucleotide phosphodiesterase (UMP) (periplasm), EC 3.1.4.16
   2',3'-cyclic UMP(1-) + H2O → 3'-UMP(2-) + hydron  (periplasm)
   Genes: HJCGBEEI_04623

132. 3'-nucleotidase (UMP) (periplasm), EC 3.1.3.6
   3'-UMP(2-) + H2O → phosphate + uridine  (periplasm)
   Genes: HJCGBEEI_04623 or HJCGBEEI_00430

133. 2',3'-cyclic-nucleotide phosphodiesterase (CMP) (periplasm), EC 3.1.4.16
   2',3'-cyclic CMP(1-) + H2O → 3'-CMP(2-) + hydron  (periplasm)
   Genes: HJCGBEEI_04623

134. 3'-nucleotidase (CMP) (periplasm), EC 3.1.3.6
   3'-CMP(2-) + H2O → cytidine + phosphate  (periplasm)
   Genes: HJCGBEEI_04623 or HJCGBEEI_00430 or HJCGBEEI_00430

135. 2',3'-cyclic-nucleotide phosphodiesterase (GMP) (periplasm), EC 3.1.4.16
   2',3'-cyclic GMP(1-) + H2O → guanosine 3'-monophosphate(2-) + hydron  (periplasm)
   Genes: HJCGBEEI_04623

136. 3'-nucleotidase (GMP) (periplasm), EC 3.1.3.6
   guanosine 3'-monophosphate(2-) + H2O → guanosine + phosphate  (periplasm)
   Genes: HJCGBEEI_04623 or HJCGBEEI_00430

137. 5'-nucleotidase (XMP), EC 3.1.3.5
   H2O + 5'-xanthylate(2-) → phosphate + xanthosine  (periplasm)
   Genes: HJCGBEEI_04410 or HJCGBEEI_00536

138. 5'-nucleotidase (dUMP), EC 3.1.3.5, 3.1.3.89
   dUMP(2-) + H2O → 2'-deoxyuridine + phosphate  (periplasm)
   Genes: HJCGBEEI_00536 or HJCGBEEI_04410

139. 5'-nucleotidase (UMP), EC 3.1.3.5
   H2O + uridine 5'-monophosphate(2-) → phosphate + uridine  (periplasm)
   Genes: HJCGBEEI_04410 or HJCGBEEI_00536 or HJCGBEEI_00430

140. 5'-nucleotidase (dCMP), EC 3.1.3.5, 3.1.3.89
   2'-deoxycytosine 5'-monophosphate(2-) + H2O → 2'-deoxycytidine + phosphate  (periplasm)
   Genes: HJCGBEEI_00536 or HJCGBEEI_04410

141. 5'-nucleotidase (CMP), EC 3.1.3.5, 3.1.3.91
   cytidine 5'-monophosphate(2-) + H2O → cytidine + phosphate  (periplasm)
   Genes: HJCGBEEI_00536 or HJCGBEEI_04410 or HJCGBEEI_00430

142. 5'-nucleotidase (dTMP), EC 3.1.3.35, 3.1.3.5, 3.1.3.89
   dTMP(2-) + H2O → phosphate + thymidine  (periplasm)
   Genes: HJCGBEEI_04410 or HJCGBEEI_00536

143. 5'-nucleotidase (dAMP), EC 3.1.3.5, 3.1.3.89
   2'-deoxyadenosine 5'-monophosphate(2-) + H2O → 2'-deoxyadenosine + phosphate  (periplasm)
   Genes: HJCGBEEI_00536 or HJCGBEEI_04410

144. 5'-nucleotidase (AMP), EC 3.1.3.5
   adenosine 5'-monophosphate(2-) + H2O → adenosine + phosphate  (periplasm)
   Genes: HJCGBEEI_00536 or HJCGBEEI_04410 or HJCGBEEI_00430

145. 5'-nucleotidase (GMP), EC 3.1.3.5
   guanosine 5'-monophosphate(2-) + H2O → guanosine + phosphate  (periplasm)
   Genes: HJCGBEEI_00536 or HJCGBEEI_04410 or HJCGBEEI_00430

146. 5'-nucleotidase (dIMP) (periplasm)
   2'-deoxyinosine 5'-phosphate(2-) + H2O → 2'-deoxyinosine + phosphate  (periplasm)
   Genes: HJCGBEEI_00536 or HJCGBEEI_04410

147. 2',3'-cyclic-nucleotide phosphodiesterase (AMP) (periplasm), EC 3.1.4.16
   2',3'-cyclic AMP(1-) + H2O → 3'-AMP(2-) + hydron  (periplasm)
   Genes: HJCGBEEI_04623

148. 3'-nucleotidase (AMP) (periplasm), EC 3.1.3.6
   3'-AMP(2-) + H2O → adenosine + phosphate  (periplasm)
   Genes: HJCGBEEI_04623 or HJCGBEEI_00430

149. 5'-nucleotidase (IMP), EC 3.1.3.5, 3.1.3.99
   H2O + IMP(2-) → inosine + phosphate  (periplasm)
   Genes: HJCGBEEI_00536 or HJCGBEEI_04410

150. linear diguanylate phosphodiesterase
   pGpG(3-) + H2O → 2 guanosine 5'-monophosphate(2-) + hydron  (cytosol)
   Genes: HJCGBEEI_01438

Subsystem: Nucleotide Salvage Pathway